Clostridium_cellulosi_CS-4-4_SEED_model (LuisSoares/MMinte): Butanoate metabolism
Organism: [Clostridium] cellulosi
3 reactions and 12 genes.
The model file names no subsystems; reactions are grouped by the subsystem or pathway that their identifiers have in BiGG, VMH, KEGG or MetaCyc, so a group may be only a fragment of its pathway.

1. Acetoin racemase (rxn02115_c0), EC 5.1.2.4
   ACTN ⇌ (S)-Acetoin  (cytosol_0)
   Genes: fig|1367212.3.peg.3213 or fig|1367212.3.peg.3880

2. rxn02527 (rxn02527_c0), EC 1.1.1.-
   NADH + H+ + Butanal ⇌ NAD + n-Butanol  (cytosol_0)
   Genes: (fig|1367212.3.peg.2386 or fig|1367212.3.peg.5175 or fig|1367212.3.peg.2601) and unknown gene

3. Acetoacetate:CoA ligase (AMP-forming) (rxn00988_c0), EC 6.2.1.16
   ATP + CoA + Acetoacetate → PPi + AMP + H+ + Acetoacetyl-CoA  (cytosol_0)
   Genes: (fig|1367212.3.peg.633 or fig|1367212.3.peg.1158 or fig|1367212.3.peg.626 or fig|1367212.3.peg.4943 or fig|1367212.3.peg.795 or fig|1367212.3.peg.4512 or fig|1367212.3.peg.4319) and unknown gene

Genes: fig|1367212.3.peg.3213, fig|1367212.3.peg.3880, fig|1367212.3.peg.2386, fig|1367212.3.peg.5175, fig|1367212.3.peg.2601, fig|1367212.3.peg.633, fig|1367212.3.peg.1158, fig|1367212.3.peg.626, fig|1367212.3.peg.4943, fig|1367212.3.peg.795, fig|1367212.3.peg.4512, fig|1367212.3.peg.4319